AGORA2 Enterococcus faecalis Com1: Fatty acid oxidation
Organism: Enterococcus faecalis Com1
3 reactions and 5 genes.

1. Acetyl Coenzyme A Carboxylase (ACCOAC), EC 6.4.1.2
   Acetyl-CoA + ATP + Bicarbonate → ADP + proton + Malonyl-CoA + hydrogenphosphate  (cytosol)
   Genes: UO1_RS03675
   Rhea 11311; KEGG R00742; MetaNetX MNXR95219

2. Malonyl Coenzyme A-Acp Transacylase (MCOATA), EC 2.3.1.85
   acyl carrier protein + Malonyl-CoA ⇌ Coenzyme A + Malonyl-[acyl-carrier protein]  (cytosol)
   Genes: UO1_RS16190
   MetaNetX MNXR35619

3. Acetyl Coenzyme A Acp Transacylase (ACOATA), EC 2.3.1.38
   acyl carrier protein + Acetyl-CoA ⇌ Acetyl-ACP + Coenzyme A  (cytosol)
   Genes: UO1_RS16205 and (UO1_RS05265 or UO1_RS16180)
   MetaNetX MNXR35617